EMBL GEMs Clostridium senegalense JC122 type strain JC122: Exchange and demand reactions
Organism: Clostridium senegalense JC122 type strain JC122
137 reactions.

Boundary reactions, extracellular space, both ways: (S)-Propane-1,2-diol; D-Glucose; H2O; 2',3'-Cyclic AMP; 2',3'-Cyclic CMP; 2',3'-Cyclic GMP; 2',3'-Cyclic UMP; H+; 2 Hydroxymethyl phenol; 2-Phosphoglycolate; L-Leucine; L-alanine-D-glutamate-meso-2,6-diaminoheptanedioate; L-Alanine; Chloride; L-alanine-D-glutamate-meso-2,6-diaminoheptanedioate-D-alanine; L-Arabinose; 4-Aminobutanoate; Acetoacetate; Acetaldehyde; Acetate; Phosphate; Riboflavin; Adenosine; Ammonium; Adenine; L-Malate; D-Alanyl-D-alanine; L-Cysteine; D-Alanine; Glycine; L-Serine; L-Threonine; L-Arginine; Cys-Gly; N-Acetyl-D-glucosamine(anhydrous)N-Acetylmuramic acid; D Arabinose; Fe3+; Arbutin; L-Lysine; Ornithine; L-Aspartate; Potassium; L-Proline; Cellobiose; R R 2 3 Butanediol; Butyrate (n-C4:0); Benzyl alcohol; Benzoate; Calcium; 1,5-Diaminopentane; Citrate; Magnesium; Mn2+; Co2+; Zinc; Succinate; Formate; CO2; Coenzyme A; Cu2+; O2; L-Cystathionine; L-Glutamate; Cytidine; Deoxyadenosine; Deoxycytidine; Deoxyribose; D-Serine; Deoxyuridine; D-Galacturonate; Ethanolamine; Formaldehyde; Fe2+; Fumarate; D-Glucose 1-phosphate; Galactitol; D-Glucuronate; Glycine betaine; Glycolate; Guanosine; Guanine; Carbonic acid; Hydrogen sulfide; L-Histidine; 4-Hydroxyphenylacetate; Hydroquinone; Hypoxanthine; Hexanoate (n-C6:0); Taurine; Indole 3 acetaldehyde; L-Isoleucine; L-alanine-L-glutamate; L-Lactate; D-Mannose; Two linked disacharide pentapeptide murein units (uncrosslinked, middle of chain); Two disacharide linked murein units, pentapeptide crosslinked tetrapeptide (A2pm->D-ala) (middle of chain); Two disacharide linked murein units, pentapeptide corsslinked tripeptide (A2pm->A2pm) (middle of chain); Three linked disacharide pentapeptide murein units (uncrosslinked, middle of chain); Three disacharide linked murein units (pentapeptide crosslinked tetrapeptide (A2pm->D-ala) tetrapeptide corsslinked tetrapeptide (A2pm->D-ala)) (middle of chain); Two disacharide linked murein units, tetrapeptide corsslinked tetrapeptide (A2pm->D-ala) (middle of chain); Three disacharide linked murein units (tetrapeptide crosslinked tetrapeptide (A2pm->D-ala) & tetrapeptide corsslinked tetrapeptide (A2pm->D-ala)) (middle of chain); Two linked disacharide pentapeptide and tetrapeptide murein units (uncrosslinked, middle of chain); Two linked disacharide tetrapeptide murein units (uncrosslinked, middle of chain); Two linked disacharide tetrapeptide and tripeptide murein units (uncrosslinked, middle of chain); Two linked disacharide pentapeptide and tripeptide murein units (uncrosslinked, middle of chain); L-Methionine; L Methionine S oxide; L methionine R oxide; Molybdate; Undecaprenyl-diphospho-N-acetylmuramoyl-(N-acetylglucosamine)-L-ala-D-glu-meso-2,6-diaminopimeloyl-D-ala-D-ala; Undecaprenyl diphosphate; Nitrogen; Nicotinamide; Nitrite; Nitric oxide; Uridine; Undecaprenyl diphosphate galactose-rhamnose-mannose-abequose-acetyl; Phenylacetic acid; Phthiocerol dimycocerosate A (Mtb); (R)-Pantothenate; Putrescine; Sulfate; L-Tryptophan; L-Tyrosine; L-Valine; Ribitol; Spermidine; Salicin; Sulfur; Thymidine; Undecaprenyl phosphate; Uracil.

Boundary reactions, cytosol, leaves the system: 4-Hydroxy-benzyl alcohol; 5'-deoxyribose; Bis-molybdopterin guanine dinucleotide; Lipoate (protein bound); Siroheme.